Pathway: Carotenoid biosynthesis - Sinorhizobium meliloti BL225C
KEGG pathway smq00906
Organism: Sinorhizobium meliloti BL225C (Prokaryotes > Bacteria > Alphaproteobacteria > Sinorhizobium)
Derived from the reference map by orthology, which does not show that the pathway is active here.
Only part of this genome's gene assignments is listed here.
Class: Metabolism > Metabolism of terpenoids and polyketides

Reactions:
Geranylgeranyl diphosphate => Prephytoene diphosphate. 2 Geranylgeranyl diphosphate <=> Diphosphate + Prephytoene diphosphate (R02065, EC 2.5.1.32). Catalysed by 15-cis-phytoene synthase: SinmeB_1173.
Prephytoene diphosphate => 15-cis-Phytoene. Prephytoene diphosphate <=> Diphosphate + 15-cis-Phytoene (R04218, EC 2.5.1.32). Catalysed by 15-cis-phytoene synthase: SinmeB_1173.
Prephytoene diphosphate => 15-cis-Phytoene. Prephytoene diphosphate <=> all-trans-Phytoene + Diphosphate (R07270, EC 2.5.1.32). Catalysed by 15-cis-phytoene synthase: SinmeB_1173.
